Halomonas_elongata_ModelV3 (EnuhBlaise/Halomonas-elongata-Genome-Scale-Model): ATP-driven transport
Organism: Halomonas elongata
3 reactions and 12 genes.
The model file names no subsystems; reactions are grouped by the subsystem or pathway that their identifiers have in BiGG, VMH, KEGG or MetaCyc, so a group may be only a fragment of its pathway.

1. L-arginine transport via ABC system (ARGabc), EC 3.6.3.21
   ATP [cytosol] + H2O [cytosol] + L-Arginine [extracellular space] -> ADP [cytosol] + L-Arginine [cytosol] + H+ [cytosol] + Phosphate [cytosol]
   Genes: (fig_6666666_879901_peg_1493 and fig_6666666_879901_peg_1494) or (fig_6666666_879901_peg_12 and fig_6666666_879901_peg_1482 and fig_6666666_879901_peg_1832) or (fig_6666666_879901_peg_1216 and fig_6666666_879901_peg_1217 and fig_6666666_879901_peg_1482)

2. L-lysine transport via ABC system (LYSabc), EC 3.6.3.21
   ATP [cytosol] + H2O [cytosol] + L-Lysine [extracellular space] -> ADP [cytosol] + H+ [cytosol] + L-Lysine [cytosol] + Phosphate [cytosol]
   Genes: fig_6666666_879901_peg_1216 and fig_6666666_879901_peg_1217 and fig_6666666_879901_peg_1482

3. L-threonine transport via ABC system (THRabc)
   ATP [cytosol] + H2O [cytosol] + L-Threonine [extracellular space] -> ADP [cytosol] + H+ [cytosol] + Phosphate [cytosol] + L-Threonine [cytosol]
   Genes: fig_6666666_879901_peg_425 or (fig_6666666_879901_peg_422 and fig_6666666_879901_peg_423 and fig_6666666_879901_peg_424 and fig_6666666_879901_peg_425 and fig_6666666_879901_peg_806)

Genes: fig_6666666_879901_peg_1493, fig_6666666_879901_peg_1494, fig_6666666_879901_peg_12, fig_6666666_879901_peg_1482, fig_6666666_879901_peg_1832, fig_6666666_879901_peg_1216, fig_6666666_879901_peg_1217, fig_6666666_879901_peg_425, fig_6666666_879901_peg_422, fig_6666666_879901_peg_423, fig_6666666_879901_peg_424, fig_6666666_879901_peg_806